A KEGG organism pathway
Organism: Algirhabdus cladophorae (Prokaryotes > Bacteria > Alphaproteobacteria > Algirhabdus)
Genes are placed on KEGG's reference pathway by orthology. The organism may not use every step.
Only part of this genome's gene assignments is listed here. (part 1 of 5)

Reaction sequence 1
(1) Acetyl-[acyl-carrier protein] + Malonyl-[acyl-carrier protein] <=> Acetoacetyl-[acp]. Acetyl-[acyl-carrier protein] + Malonyl-[acyl-carrier protein] <=> Acetoacetyl-[acp] + CO2 + Acyl-carrier protein (R04355, EC 2.3.1.179, 2.3.1.41). Catalysed by 3-oxoacyl-[acyl-carrier-protein] synthase I: fabB (ACIRQ6_04415); 3-oxoacyl-[acyl-carrier-protein] synthase II: fabF (ACIRQ6_08835).
(2) Acetoacetyl-[acp] <=> (3R)-3-Hydroxybutanoyl-[acyl-carrier protein]. (3R)-3-Hydroxybutanoyl-[acyl-carrier protein] + NADP+ <=> Acetoacetyl-[acp] + NADPH + H+ (R04533, EC 1.1.1.100). Catalysed by 3-oxoacyl-[acyl-carrier protein] reductase: fabG (ACIRQ6_08850).
(3) (3R)-3-Hydroxybutanoyl-[acyl-carrier protein] <=> But-2-enoyl-[acyl-carrier protein]. (3R)-3-Hydroxybutanoyl-[acyl-carrier protein] <=> But-2-enoyl-[acyl-carrier protein] + H2O (R04428, EC 4.2.1.59). Catalysed by 3-hydroxyacyl-[acyl-carrier protein] dehydratase / trans-2-decenoyl-[acyl-carrier protein] isomerase: fabA (ACIRQ6_04445); 3-hydroxyacyl-[acyl-carrier-protein] dehydratase: fabZ (ACIRQ6_07625).
(4) But-2-enoyl-[acyl-carrier protein] <=> Butyryl-[acp]. Butyryl-[acp] + NAD+ <=> But-2-enoyl-[acyl-carrier protein] + NADH + H+ (R04429, EC 1.3.1.9). Catalysed by enoyl-[acyl-carrier protein] reductase I: fabI (ACIRQ6_06185). Alternatively: Butyryl-[acp] + NADP+ <=> But-2-enoyl-[acyl-carrier protein] + NADPH + H+ (R04430, EC 1.3.1.10). Catalysed by enoyl-[acyl-carrier protein] reductase I: fabI.
(5) Butyryl-[acp] + Malonyl-[acyl-carrier protein] <=> 3-Oxohexanoyl-[acp]. Butyryl-[acp] + Malonyl-[acyl-carrier protein] <=> 3-Oxohexanoyl-[acp] + CO2 + Acyl-carrier protein (R04952, EC 2.3.1.179, 2.3.1.41). Catalysed by 3-oxoacyl-[acyl-carrier-protein] synthase I: fabB; 3-oxoacyl-[acyl-carrier-protein] synthase II: fabF.
(6) 3-Oxohexanoyl-[acp] <=> (3R)-3-Hydroxyhexanoyl-[acyl-carrier protein]. (3R)-3-Hydroxyhexanoyl-[acyl-carrier protein] + NADP+ <=> 3-Oxohexanoyl-[acp] + NADPH + H+ (R04953, EC 1.1.1.100). Catalysed by 3-oxoacyl-[acyl-carrier protein] reductase: fabG.
(7) (3R)-3-Hydroxyhexanoyl-[acyl-carrier protein] <=> trans-Hex-2-enoyl-[acp]. (3R)-3-Hydroxyhexanoyl-[acyl-carrier protein] <=> trans-Hex-2-enoyl-[acp] + H2O (R04954, EC 4.2.1.59). Catalysed by 3-hydroxyacyl-[acyl-carrier protein] dehydratase / trans-2-decenoyl-[acyl-carrier protein] isomerase: fabA; 3-hydroxyacyl-[acyl-carrier-protein] dehydratase: fabZ.
(8) trans-Hex-2-enoyl-[acp] <=> Hexanoyl-[acp]. Hexanoyl-[acp] + NAD+ <=> trans-Hex-2-enoyl-[acp] + NADH + H+ (R04955, EC 1.3.1.9). Catalysed by enoyl-[acyl-carrier protein] reductase I: fabI. Alternatively: Hexanoyl-[acp] + NADP+ <=> trans-Hex-2-enoyl-[acp] + NADPH + H+ (R04956, EC 1.3.1.10). Catalysed by enoyl-[acyl-carrier protein] reductase I: fabI.
(9) Hexanoyl-[acp] + Malonyl-[acyl-carrier protein] <=> 3-Oxooctanoyl-[acp]. Hexanoyl-[acp] + Malonyl-[acyl-carrier protein] <=> 3-Oxooctanoyl-[acp] + CO2 + Acyl-carrier protein (R04957, EC 2.3.1.179, 2.3.1.41). Catalysed by 3-oxoacyl-[acyl-carrier-protein] synthase I: fabB; 3-oxoacyl-[acyl-carrier-protein] synthase II: fabF.
(10) 3-Oxooctanoyl-[acp] <=> (3R)-3-Hydroxyoctanoyl-[acyl-carrier protein]. (3R)-3-Hydroxyoctanoyl-[acyl-carrier protein] + NADP+ <=> 3-Oxooctanoyl-[acp] + NADPH + H+ (R04536, EC 1.1.1.100). Catalysed by 3-oxoacyl-[acyl-carrier protein] reductase: fabG.
(11) (3R)-3-Hydroxyoctanoyl-[acyl-carrier protein] <=> trans-Oct-2-enoyl-[acp]. (3R)-3-Hydroxyoctanoyl-[acyl-carrier protein] <=> trans-Oct-2-enoyl-[acp] + H2O (R04537, EC 4.2.1.59). Catalysed by 3-hydroxyacyl-[acyl-carrier protein] dehydratase / trans-2-decenoyl-[acyl-carrier protein] isomerase: fabA; 3-hydroxyacyl-[acyl-carrier-protein] dehydratase: fabZ.
(12) trans-Oct-2-enoyl-[acp] <=> Octanoyl-[acp]. Octanoyl-[acp] + NAD+ <=> trans-Oct-2-enoyl-[acp] + NADH + H+ (R04958, EC 1.3.1.9). Catalysed by enoyl-[acyl-carrier protein] reductase I: fabI. Alternatively: Octanoyl-[acp] + NADP+ <=> trans-Oct-2-enoyl-[acp] + NADPH + H+ (R04959, EC 1.3.1.10). Catalysed by enoyl-[acyl-carrier protein] reductase I: fabI.
(13) Octanoyl-[acp] + Malonyl-[acyl-carrier protein] <=> 3-Oxodecanoyl-[acp]. Octanoyl-[acp] + Malonyl-[acyl-carrier protein] <=> 3-Oxodecanoyl-[acp] + CO2 + Acyl-carrier protein (R04960, EC 2.3.1.179, 2.3.1.41). Catalysed by 3-oxoacyl-[acyl-carrier-protein] synthase I: fabB; 3-oxoacyl-[acyl-carrier-protein] synthase II: fabF.
(14) 3-Oxodecanoyl-[acp] <=> (3R)-3-Hydroxydecanoyl-[acyl-carrier protein]. (3R)-3-Hydroxydecanoyl-[acyl-carrier protein] + NADP+ <=> 3-Oxodecanoyl-[acp] + NADPH (R04534, EC 1.1.1.100). Catalysed by 3-oxoacyl-[acyl-carrier protein] reductase: fabG.
(15) (3R)-3-Hydroxydecanoyl-[acyl-carrier protein] <=> trans-Dec-2-enoyl-[acp]. (3R)-3-Hydroxydecanoyl-[acyl-carrier protein] <=> trans-Dec-2-enoyl-[acp] + H2O (R04535, EC 4.2.1.59). Catalysed by 3-hydroxyacyl-[acyl-carrier protein] dehydratase / trans-2-decenoyl-[acyl-carrier protein] isomerase: fabA; 3-hydroxyacyl-[acyl-carrier-protein] dehydratase: fabZ.
(16) trans-Dec-2-enoyl-[acp] <=> Decanoyl-[acp]. Decanoyl-[acp] + NAD+ <=> trans-Dec-2-enoyl-[acp] + NADH + H+ (R04961, EC 1.3.1.9). Catalysed by enoyl-[acyl-carrier protein] reductase I: fabI. Alternatively: Decanoyl-[acp] + NADP+ <=> trans-Dec-2-enoyl-[acp] + NADPH + H+ (R04962, EC 1.3.1.10). Catalysed by enoyl-[acyl-carrier protein] reductase I: fabI.
(17) Decanoyl-[acp] + Malonyl-[acyl-carrier protein] <=> 3-Oxododecanoyl-[acp]. Decanoyl-[acp] + Malonyl-[acyl-carrier protein] <=> 3-Oxododecanoyl-[acp] + CO2 + Acyl-carrier protein (R04963, EC 2.3.1.179, 2.3.1.41). Catalysed by 3-oxoacyl-[acyl-carrier-protein] synthase I: fabB; 3-oxoacyl-[acyl-carrier-protein] synthase II: fabF.
(18) 3-Oxododecanoyl-[acp] <=> (3R)-3-Hydroxydodecanoyl-[acyl-carrier protein]. (3R)-3-Hydroxydodecanoyl-[acyl-carrier protein] + NADP+ <=> 3-Oxododecanoyl-[acp] + NADPH + H+ (R04964, EC 1.1.1.100). Catalysed by 3-oxoacyl-[acyl-carrier protein] reductase: fabG.
(19) (3R)-3-Hydroxydodecanoyl-[acyl-carrier protein] <=> trans-Dodec-2-enoyl-[acp]. (3R)-3-Hydroxydodecanoyl-[acyl-carrier protein] <=> trans-Dodec-2-enoyl-[acp] + H2O (R04965, EC 4.2.1.59). Catalysed by 3-hydroxyacyl-[acyl-carrier protein] dehydratase / trans-2-decenoyl-[acyl-carrier protein] isomerase: fabA; 3-hydroxyacyl-[acyl-carrier-protein] dehydratase: fabZ.
(20) trans-Dodec-2-enoyl-[acp] <=> Dodecanoyl-[acyl-carrier protein]. Dodecanoyl-[acyl-carrier protein] + NAD+ <=> trans-Dodec-2-enoyl-[acp] + NADH + H+ (R04724, EC 1.3.1.9). Catalysed by enoyl-[acyl-carrier protein] reductase I: fabI. Alternatively: Dodecanoyl-[acyl-carrier protein] + NADP+ <=> trans-Dodec-2-enoyl-[acp] + NADPH + H+ (R04725, EC 1.3.1.10). Catalysed by enoyl-[acyl-carrier protein] reductase I: fabI.
(21) Dodecanoyl-[acyl-carrier protein] + Malonyl-[acyl-carrier protein] <=> 3-Oxotetradecanoyl-[acp]. Dodecanoyl-[acyl-carrier protein] + Malonyl-[acyl-carrier protein] <=> 3-Oxotetradecanoyl-[acp] + CO2 + Acyl-carrier protein (R04726, EC 2.3.1.179, 2.3.1.41). Catalysed by 3-oxoacyl-[acyl-carrier-protein] synthase I: fabB; 3-oxoacyl-[acyl-carrier-protein] synthase II: fabF.
(22) 3-Oxotetradecanoyl-[acp] <=> (3R)-3-Hydroxytetradecanoyl-[acyl-carrier protein]. (3R)-3-Hydroxytetradecanoyl-[acyl-carrier protein] + NADP+ <=> 3-Oxotetradecanoyl-[acp] + NADPH + H+ (R04566, EC 1.1.1.100). Catalysed by 3-oxoacyl-[acyl-carrier protein] reductase: fabG.
(23) (3R)-3-Hydroxytetradecanoyl-[acyl-carrier protein] <=> trans-Tetradec-2-enoyl-[acp]. (3R)-3-Hydroxytetradecanoyl-[acyl-carrier protein] <=> trans-Tetradec-2-enoyl-[acp] + H2O (R04568, EC 4.2.1.59). Catalysed by 3-hydroxyacyl-[acyl-carrier protein] dehydratase / trans-2-decenoyl-[acyl-carrier protein] isomerase: fabA; 3-hydroxyacyl-[acyl-carrier-protein] dehydratase: fabZ.
(24) trans-Tetradec-2-enoyl-[acp] <=> Tetradecanoyl-[acp]. Tetradecanoyl-[acp] + NAD+ <=> trans-Tetradec-2-enoyl-[acp] + NADH + H+ (R04966, EC 1.3.1.9). Catalysed by enoyl-[acyl-carrier protein] reductase I: fabI. Alternatively: Tetradecanoyl-[acp] + NADP+ <=> trans-Tetradec-2-enoyl-[acp] + NADPH + H+ (R04967, EC 1.3.1.10). Catalysed by enoyl-[acyl-carrier protein] reductase I: fabI.
(25) Tetradecanoyl-[acp] + Malonyl-[acyl-carrier protein] <=> 3-Oxohexadecanoyl-[acp]. Tetradecanoyl-[acp] + Malonyl-[acyl-carrier protein] <=> 3-Oxohexadecanoyl-[acp] + CO2 + Acyl-carrier protein (R04968, EC 2.3.1.179, 2.3.1.41). Catalysed by 3-oxoacyl-[acyl-carrier-protein] synthase I: fabB; 3-oxoacyl-[acyl-carrier-protein] synthase II: fabF.
(26) 3-Oxohexadecanoyl-[acp] <=> (3R)-3-Hydroxypalmitoyl-[acyl-carrier protein]. (3R)-3-Hydroxypalmitoyl-[acyl-carrier protein] + NADP+ <=> 3-Oxohexadecanoyl-[acp] + NADPH + H+ (R04543, EC 1.1.1.100). Catalysed by 3-oxoacyl-[acyl-carrier protein] reductase: fabG.
(27) (3R)-3-Hydroxypalmitoyl-[acyl-carrier protein] <=> trans-Hexadec-2-enoyl-[acp]. (3R)-3-Hydroxypalmitoyl-[acyl-carrier protein] <=> trans-Hexadec-2-enoyl-[acp] + H2O (R04544, EC 4.2.1.59). Catalysed by 3-hydroxyacyl-[acyl-carrier protein] dehydratase / trans-2-decenoyl-[acyl-carrier protein] isomerase: fabA; 3-hydroxyacyl-[acyl-carrier-protein] dehydratase: fabZ.
(28) trans-Hexadec-2-enoyl-[acp] <=> Hexadecanoyl-[acp]. Hexadecanoyl-[acp] + NAD+ <=> trans-Hexadec-2-enoyl-[acp] + NADH + H+ (R04969, EC 1.3.1.9). Catalysed by enoyl-[acyl-carrier protein] reductase I: fabI. Alternatively: Hexadecanoyl-[acp] + NADP+ <=> trans-Hexadec-2-enoyl-[acp] + NADPH + H+ (R04970, EC 1.3.1.10). Catalysed by enoyl-[acyl-carrier protein] reductase I: fabI.

Reaction sequence 2
(1) beta-D-Glucose 6-phosphate <=> D-Glucono-1,5-lactone 6-phosphate. beta-D-Glucose 6-phosphate + NADP+ <=> D-Glucono-1,5-lactone 6-phosphate + NADPH + H+ (R02736, EC 1.1.1.363, 1.1.1.49). Catalysed by glucose-6-phosphate 1-dehydrogenase: zwf (ACIRQ6_06705). Alternatively: beta-D-Glucose 6-phosphate + NAD+ <=> D-Glucono-1,5-lactone 6-phosphate + NADH + H+ (R10907, EC 1.1.1.363). Catalysed by glucose-6-phosphate 1-dehydrogenase: zwf.
(2) D-Glucono-1,5-lactone 6-phosphate <=> 6-Phospho-D-gluconate. D-Glucono-1,5-lactone 6-phosphate + H2O <=> 6-Phospho-D-gluconate (R02035, EC 3.1.1.31). Catalysed by 6-phosphogluconolactonase: pgl (ACIRQ6_06710).
(3) 6-Phospho-D-gluconate <=> D-Ribulose 5-phosphate. 6-Phospho-D-gluconate + NADP+ <=> D-Ribulose 5-phosphate + CO2 + NADPH + H+ (R01528, EC 1.1.1.44). Catalysed by 6-phosphogluconate dehydrogenase: gndA (ACIRQ6_15985). Alternatively: 6-Phospho-D-gluconate + NAD+ <=> D-Ribulose 5-phosphate + CO2 + NADH + H+ (R10221, EC 1.1.1.343). Catalysed by 6-phosphogluconate dehydrogenase: gndA.
(4) D-Ribulose 5-phosphate <=> D-Xylulose 5-phosphate (R01529, EC 5.1.3.1). Catalysed by ribulose-phosphate 3-epimerase: rpe (ACIRQ6_13540).
(5) From the product of step 3: D-Ribulose 5-phosphate <=> D-Ribose 5-phosphate. D-Ribose 5-phosphate <=> D-Ribulose 5-phosphate (R01056, EC 5.3.1.6). Catalysed by ribose 5-phosphate isomerase A: rpiA (ACIRQ6_11840); ribose 5-phosphate isomerase B: rpiB (ACIRQ6_15015).
(6) D-Ribose 5-phosphate + D-Xylulose 5-phosphate <=> Sedoheptulose 7-phosphate + D-Glyceraldehyde 3-phosphate. Sedoheptulose 7-phosphate + D-Glyceraldehyde 3-phosphate <=> D-Ribose 5-phosphate + D-Xylulose 5-phosphate (R01641, EC 2.2.1.1). Catalysed by transketolase: tkt (ACIRQ6_05985).
(7) Sedoheptulose 7-phosphate + D-Glyceraldehyde 3-phosphate <=> D-Erythrose 4-phosphate + D-Fructose 6-phosphate (R08575, EC 2.2.1.2). Catalysed by transaldolase: fsa (ACIRQ6_13470).
(8) D-Erythrose 4-phosphate + D-Xylulose 5-phosphate <=> D-Fructose 6-phosphate + D-Glyceraldehyde 3-phosphate. D-Fructose 6-phosphate + D-Glyceraldehyde 3-phosphate <=> D-Erythrose 4-phosphate + D-Xylulose 5-phosphate (R01067, EC 2.2.1.1). Catalysed by transketolase: tkt.
(9) D-Fructose 6-phosphate <=> alpha-D-Glucose 6-phosphate. alpha-D-Glucose 6-phosphate <=> D-Fructose 6-phosphate (R13199, EC 5.3.1.9). Catalysed by glucose-6-phosphate isomerase: pgi (ACIRQ6_06715).
(10) alpha-D-Glucose 6-phosphate <=> beta-D-Glucose 6-phosphate (R02739, EC 5.3.1.9). Catalysed by glucose-6-phosphate isomerase: pgi.

Reaction sequence 3 (genes listed for only part of it)
(1) 5-Phospho-alpha-D-ribose 1-diphosphate + L-Glutamine <=> 5-Phosphoribosylamine. 5-Phosphoribosylamine + Diphosphate + L-Glutamate <=> L-Glutamine + 5-Phospho-alpha-D-ribose 1-diphosphate + H2O (R01072, EC 2.4.2.14). Catalysed by amidophosphoribosyltransferase: purF (ACIRQ6_05380).
(2) 5-Phosphoribosylamine <=> 5'-Phosphoribosylglycinamide. ATP + 5-Phosphoribosylamine + Glycine <=> ADP + Orthophosphate + 5'-Phosphoribosylglycinamide (R04144, EC 6.3.4.13). Catalysed by phosphoribosylamine---glycine ligase: purD (ACIRQ6_11790).
(3) 5'-Phosphoribosylglycinamide <=> 5'-Phosphoribosyl-N-formylglycinamide. 10-Formyltetrahydrofolate + 5'-Phosphoribosylglycinamide <=> Tetrahydrofolate + 5'-Phosphoribosyl-N-formylglycinamide (R04325, EC 2.1.2.2). Catalysed by phosphoribosylglycinamide formyltransferase 1: purN (ACIRQ6_07105).
(4) 5'-Phosphoribosyl-N-formylglycinamide <=> 2-(Formamido)-N1-(5'-phosphoribosyl)acetamidine. ATP + 5'-Phosphoribosyl-N-formylglycinamide + L-Glutamine + H2O <=> ADP + Orthophosphate + 2-(Formamido)-N1-(5'-phosphoribosyl)acetamidine + L-Glutamate (R04463, EC 6.3.5.3). Catalysed by phosphoribosylformylglycinamidine synthase subunit PurS: purS (ACIRQ6_07160); phosphoribosylformylglycinamidine synthase subunit PurQ / glutaminase: purQ (ACIRQ6_07165); phosphoribosylformylglycinamidine synthase subunit PurL: purL (ACIRQ6_06015).
(5) 2-(Formamido)-N1-(5'-phosphoribosyl)acetamidine <=> Aminoimidazole ribotide. ATP + 2-(Formamido)-N1-(5'-phosphoribosyl)acetamidine <=> ADP + Orthophosphate + Aminoimidazole ribotide (R04208, EC 6.3.3.1). Catalysed by phosphoribosylformylglycinamidine cyclo-ligase: purM (ACIRQ6_07100).
(6) Aminoimidazole ribotide <=> 5-Carboxyamino-1-(5-phospho-D-ribosyl)imidazole. Reaction R07404.
(7) 5-Carboxyamino-1-(5-phospho-D-ribosyl)imidazole <=> 1-(5-Phospho-D-ribosyl)-5-amino-4-imidazolecarboxylate (R07405, EC 5.4.99.18). Catalysed by 5-(carboxyamino)imidazole ribonucleotide mutase: purE (ACIRQ6_03775).
(8) 1-(5-Phospho-D-ribosyl)-5-amino-4-imidazolecarboxylate <=> 1-(5'-Phosphoribosyl)-5-amino-4-(N-succinocarboxamide)-imidazole. ATP + 1-(5-Phospho-D-ribosyl)-5-amino-4-imidazolecarboxylate + L-Aspartate <=> ADP + Orthophosphate + 1-(5'-Phosphoribosyl)-5-amino-4-(N-succinocarboxamide)-imidazole (R04591, EC 6.3.2.6). Catalysed by phosphoribosylaminoimidazole-succinocarboxamide synthase: purC (ACIRQ6_07155).
(9) 1-(5'-Phosphoribosyl)-5-amino-4-(N-succinocarboxamide)-imidazole <=> 1-(5'-Phosphoribosyl)-5-amino-4-imidazolecarboxamide. 1-(5'-Phosphoribosyl)-5-amino-4-(N-succinocarboxamide)-imidazole <=> Fumarate + 1-(5'-Phosphoribosyl)-5-amino-4-imidazolecarboxamide (R04559, EC 4.3.2.2). Catalysed by adenylosuccinate lyase: purB (ACIRQ6_08965).
(10) 1-(5'-Phosphoribosyl)-5-amino-4-imidazolecarboxamide <=> 1-(5'-Phosphoribosyl)-5-formamido-4-imidazolecarboxamide. 10-Formyltetrahydrofolate + 1-(5'-Phosphoribosyl)-5-amino-4-imidazolecarboxamide <=> Tetrahydrofolate + 1-(5'-Phosphoribosyl)-5-formamido-4-imidazolecarboxamide (R04560, EC 2.1.2.3). Catalysed by phosphoribosylaminoimidazolecarboxamide formyltransferase / IMP cyclohydrolase: purH (ACIRQ6_00145).
(11) 1-(5'-Phosphoribosyl)-5-formamido-4-imidazolecarboxamide <=> IMP. IMP + H2O <=> 1-(5'-Phosphoribosyl)-5-formamido-4-imidazolecarboxamide (R01127, EC 3.5.4.10). Catalysed by phosphoribosylaminoimidazolecarboxamide formyltransferase / IMP cyclohydrolase: purH.

Reaction sequence 4 (genes listed for only part of it)
(1) Pyruvate <=> (S)-2-Acetolactate. (S)-2-Acetolactate + CO2 <=> 2 Pyruvate (R00226, EC 2.2.1.6). Catalysed by acetolactate synthase I/III small subunit: ilvN (ACIRQ6_06225).
(2) (S)-2-Acetolactate <=> 3-Hydroxy-3-methyl-2-oxobutanoic acid (R05071, EC 1.1.1.86). Catalysed by ketol-acid reductoisomerase: ilvC (ACIRQ6_11665).
(3) 3-Hydroxy-3-methyl-2-oxobutanoic acid => (R)-2,3-Dihydroxy-3-methylbutanoate. (R)-2,3-Dihydroxy-3-methylbutanoate + NADP+ <=> 3-Hydroxy-3-methyl-2-oxobutanoic acid + NADPH + H+ (R04440, EC 1.1.1.86). Catalysed by ketol-acid reductoisomerase: ilvC.
- Alternative to steps 2-3: (S)-2-Acetolactate => (R)-2,3-Dihydroxy-3-methylbutanoate. (R)-2,3-Dihydroxy-3-methylbutanoate + NADP+ <=> (S)-2-Acetolactate + NADPH + H+ (R04439, EC 1.1.1.86). Catalysed by ketol-acid reductoisomerase: ilvC.
(4) (R)-2,3-Dihydroxy-3-methylbutanoate <=> 3-Methyl-2-oxobutanoic acid. (R)-2,3-Dihydroxy-3-methylbutanoate <=> 3-Methyl-2-oxobutanoic acid + H2O (R04441, EC 4.2.1.9). Catalysed by dihydroxy-acid dehydratase: ilvD (ACIRQ6_15705).
(5) 3-Methyl-2-oxobutanoic acid <=> L-Valine. Reaction R01214.
(6) New starting compound: 2-Oxobutanoate <=> (S)-2-Aceto-2-hydroxybutanoate. Pyruvate + 2-Oxobutanoate <=> (S)-2-Aceto-2-hydroxybutanoate + CO2 (R08648, EC 2.2.1.6). Catalysed by acetolactate synthase I/III small subunit: ilvN.
(7) (S)-2-Aceto-2-hydroxybutanoate <=> (R)-3-Hydroxy-3-methyl-2-oxopentanoate (R05069, EC 1.1.1.86). Catalysed by ketol-acid reductoisomerase: ilvC.
(8) (R)-3-Hydroxy-3-methyl-2-oxopentanoate => (R)-2,3-Dihydroxy-3-methylpentanoate. (R)-2,3-Dihydroxy-3-methylpentanoate + NADP+ <=> (R)-3-Hydroxy-3-methyl-2-oxopentanoate + NADPH + H+ (R05068, EC 1.1.1.86). Catalysed by ketol-acid reductoisomerase: ilvC.
(9) (R)-2,3-Dihydroxy-3-methylpentanoate <=> (S)-3-Methyl-2-oxopentanoic acid. (R)-2,3-Dihydroxy-3-methylpentanoate <=> (S)-3-Methyl-2-oxopentanoic acid + H2O (R05070, EC 4.2.1.9). Catalysed by dihydroxy-acid dehydratase: ilvD.
(10) (S)-3-Methyl-2-oxopentanoic acid <=> L-Isoleucine. Reaction R02199.

Reaction sequence 5 (genes listed for only part of it)
(1) L-Aspartate <=> 4-Phospho-L-aspartate. Reaction R00480.
(2) 4-Phospho-L-aspartate <=> L-Aspartate 4-semialdehyde. Reaction R02291.
(3) L-Aspartate 4-semialdehyde <=> (2S,4S)-4-Hydroxy-2,3,4,5-tetrahydrodipicolinate. Reaction R10147.
(4) (2S,4S)-4-Hydroxy-2,3,4,5-tetrahydrodipicolinate <=> 2,3,4,5-Tetrahydrodipicolinate. 2,3,4,5-Tetrahydrodipicolinate + NAD+ + H2O <=> (2S,4S)-4-Hydroxy-2,3,4,5-tetrahydrodipicolinate + NADH + H+ (R04198, EC 1.17.1.8). Catalysed by 4-hydroxy-tetrahydrodipicolinate reductase: dapB (ACIRQ6_00120). Alternatively: 2,3,4,5-Tetrahydrodipicolinate + NADP+ + H2O <=> (2S,4S)-4-Hydroxy-2,3,4,5-tetrahydrodipicolinate + NADPH + H+ (R04199, EC 1.17.1.8). Catalysed by 4-hydroxy-tetrahydrodipicolinate reductase: dapB.
(5) 2,3,4,5-Tetrahydrodipicolinate <=> N-Succinyl-2-L-amino-6-oxoheptanedioate. Succinyl-CoA + 2,3,4,5-Tetrahydrodipicolinate + H2O <=> CoA + N-Succinyl-2-L-amino-6-oxoheptanedioate (R04365, EC 2.3.1.117). Catalysed by 2,3,4,5-tetrahydropyridine-2,6-dicarboxylate N-succinyltransferase: dapD (ACIRQ6_16125).
(6) N-Succinyl-2-L-amino-6-oxoheptanedioate <=> N-Succinyl-LL-2,6-diaminoheptanedioate. N-Succinyl-LL-2,6-diaminoheptanedioate + 2-Oxoglutarate <=> N-Succinyl-2-L-amino-6-oxoheptanedioate + L-Glutamate (R04475, EC 2.6.1.17). Catalysed by acetylornithine/N-succinyldiaminopimelate aminotransferase: ACIRQ6_04060.
(7) N-Succinyl-LL-2,6-diaminoheptanedioate <=> LL-2,6-Diaminoheptanedioate. N-Succinyl-LL-2,6-diaminoheptanedioate + H2O <=> Succinate + LL-2,6-Diaminoheptanedioate (R02734, EC 3.5.1.18). Catalysed by succinyl-diaminopimelate desuccinylase: dapE (ACIRQ6_16100).
(8) LL-2,6-Diaminoheptanedioate <=> meso-2,6-Diaminoheptanedioate (R02735, EC 5.1.1.7). Catalysed by diaminopimelate epimerase: dapF (ACIRQ6_17765).
(9) meso-2,6-Diaminoheptanedioate <=> L-Lysine. meso-2,6-Diaminoheptanedioate <=> L-Lysine + CO2 (R00451, EC 4.1.1.20). Catalysed by diaminopimelate decarboxylase: lysA (ACIRQ6_01085).

Reaction sequence 6
(1) D-Fructose 6-phosphate <=> D-Glucosamine 6-phosphate. L-Glutamine + D-Fructose 6-phosphate <=> L-Glutamate + D-Glucosamine 6-phosphate (R00768, EC 2.6.1.16). Catalysed by glutamine---fructose-6-phosphate transaminase (isomerizing): glmS (ACIRQ6_05075).
(2) D-Glucosamine 6-phosphate <=> alpha-D-Glucosamine 1-phosphate. alpha-D-Glucosamine 1-phosphate <=> D-Glucosamine 6-phosphate (R02060, EC 5.4.2.10). Catalysed by phosphoglucosamine mutase: glmM (ACIRQ6_11680).
(3) alpha-D-Glucosamine 1-phosphate <=> N-Acetyl-alpha-D-glucosamine 1-phosphate. Acetyl-CoA + alpha-D-Glucosamine 1-phosphate <=> CoA + N-Acetyl-alpha-D-glucosamine 1-phosphate (R05332, EC 2.3.1.157). Catalysed by bifunctional UDP-N-acetylglucosamine pyrophosphorylase / glucosamine-1-phosphate N-acetyltransferase: glmU (ACIRQ6_05080).
(4) N-Acetyl-alpha-D-glucosamine 1-phosphate <=> UDP-N-acetyl-alpha-D-glucosamine. UTP + N-Acetyl-alpha-D-glucosamine 1-phosphate <=> Diphosphate + UDP-N-acetyl-alpha-D-glucosamine (R00416, EC 2.7.7.23). Catalysed by bifunctional UDP-N-acetylglucosamine pyrophosphorylase / glucosamine-1-phosphate N-acetyltransferase: glmU.
(5) UDP-N-acetyl-alpha-D-glucosamine <=> UDP-N-acetyl-3-(1-carboxyvinyl)-D-glucosamine. Phosphoenolpyruvate + UDP-N-acetyl-alpha-D-glucosamine <=> UDP-N-acetyl-3-(1-carboxyvinyl)-D-glucosamine + Orthophosphate (R00660, EC 2.5.1.7). Catalysed by UDP-N-acetylglucosamine 1-carboxyvinyltransferase: murA (ACIRQ6_09505).
(6) UDP-N-acetyl-3-(1-carboxyvinyl)-D-glucosamine <=> UDP-N-acetylmuramate. UDP-N-acetylmuramate + NAD+ <=> UDP-N-acetyl-3-(1-carboxyvinyl)-D-glucosamine + NADH + H+ (R03191, EC 1.3.1.98). Catalysed by UDP-N-acetylmuramate dehydrogenase: murB (ACIRQ6_04860). Alternatively: UDP-N-acetylmuramate + NADP+ <=> UDP-N-acetyl-3-(1-carboxyvinyl)-D-glucosamine + NADPH + H+ (R03192, EC 1.3.1.98). Catalysed by UDP-N-acetylmuramate dehydrogenase: murB.

Reaction sequence 7 (genes listed for only part of it)
(1) Oxaloacetate + Acetyl-CoA <=> Citrate. Reaction R00351.
(2) Citrate <=> Isocitrate. Citrate <=> cis-Aconitate + H2O (R01325, EC 4.2.1.3). Catalysed by aconitate hydratase A / 2-methylisocitrate dehydratase: acnA (ACIRQ6_09015). Then: Isocitrate <=> cis-Aconitate + H2O (R01900, EC 4.2.1.3). Catalysed by aconitate hydratase A / 2-methylisocitrate dehydratase: acnA. Alternatively: Citrate <=> Isocitrate (R01324, EC 4.2.1.3). Catalysed by aconitate hydratase A / 2-methylisocitrate dehydratase: acnA.
(3) Isocitrate <=> 2-Oxoglutarate. Isocitrate + NADP+ <=> Oxalosuccinate + NADPH + H+ (R01899, EC 1.1.1.42). Catalysed by isocitrate dehydrogenase: ACIRQ6_03105, ACIRQ6_06975. Then: Oxalosuccinate <=> 2-Oxoglutarate + CO2 (R00268, EC 1.1.1.42). Catalysed by isocitrate dehydrogenase: ACIRQ6_03105, ACIRQ6_06975. Alternatively: Isocitrate + NADP+ <=> 2-Oxoglutarate + CO2 + NADPH + H+ (R00267, EC 1.1.1.42). Catalysed by isocitrate dehydrogenase: ACIRQ6_03105, ACIRQ6_06975.

Reaction sequence 8 (genes listed for only part of it)
(1) Oxaloacetate <=> Phosphoenolpyruvate. ATP + Oxaloacetate <=> ADP + Phosphoenolpyruvate + CO2 (R00341, EC 4.1.1.49). Catalysed by phosphoenolpyruvate carboxykinase (ATP): ACIRQ6_15145.
(2) Phosphoenolpyruvate <=> 2-Phospho-D-glycerate. 2-Phospho-D-glycerate <=> Phosphoenolpyruvate + H2O (R00658, EC 4.2.1.11). Catalysed by enolase 1/2/3: eno (ACIRQ6_08640).
(3) 2-Phospho-D-glycerate <=> 3-Phospho-D-glycerate (R01518, EC 5.4.2.12). Catalysed by 2,3-bisphosphoglycerate-independent phosphoglycerate mutase: gpmI (ACIRQ6_16050).
(4) 3-Phospho-D-glycerate <=> 3-Phospho-D-glyceroyl phosphate. Reaction R01512.
(5) 3-Phospho-D-glyceroyl phosphate <=> D-Glyceraldehyde 3-phosphate. Reaction R01061 or R01063.
(6) D-Glyceraldehyde 3-phosphate <=> Glycerone phosphate (R01015, EC 5.3.1.1). Catalysed by triosephosphate isomerase (TIM): tpiA (ACIRQ6_05645).
(7) Glycerone phosphate + D-Glyceraldehyde 3-phosphate <=> D-Fructose 1,6-bisphosphate. D-Fructose 1,6-bisphosphate <=> Glycerone phosphate + D-Glyceraldehyde 3-phosphate (R01068, EC 4.1.2.13). Catalysed by fructose-bisphosphate aldolase, class I: ACIRQ6_08710.
(8) D-Fructose 1,6-bisphosphate <=> D-Fructose 6-phosphate. D-Fructose 1,6-bisphosphate + H2O <=> D-Fructose 6-phosphate + Orthophosphate (R00762, EC 3.1.3.11). Catalysed by fructose-1,6-bisphosphatase II / sedoheptulose-1,7-bisphosphatase: glpX (ACIRQ6_04505).

Reaction sequence 9 (genes listed for only part of it)
(1) D-Glyceraldehyde 3-phosphate + Pyruvate <=> 1-Deoxy-D-xylulose 5-phosphate. Pyruvate + D-Glyceraldehyde 3-phosphate <=> 1-Deoxy-D-xylulose 5-phosphate + CO2 (R05636, EC 2.2.1.7). Catalysed by 1-deoxy-D-xylulose-5-phosphate synthase: dxs (ACIRQ6_17875), dxs (ACIRQ6_18600).
(2) 1-Deoxy-D-xylulose 5-phosphate <=> 2-C-Methyl-D-erythritol 4-phosphate. 2-C-Methyl-D-erythritol 4-phosphate + NADP+ <=> 1-Deoxy-D-xylulose 5-phosphate + NADPH + H+ (R05688, EC 1.1.1.267). Catalysed by 1-deoxy-D-xylulose-5-phosphate reductoisomerase: dxr (ACIRQ6_07600).
(3) 2-C-Methyl-D-erythritol 4-phosphate <=> 4-(Cytidine 5'-diphospho)-2-C-methyl-D-erythritol. Reaction R05633.
(4) 4-(Cytidine 5'-diphospho)-2-C-methyl-D-erythritol <=> 2-Phospho-4-(cytidine 5'-diphospho)-2-C-methyl-D-erythritol. Reaction R05634.
(5) 2-Phospho-4-(cytidine 5'-diphospho)-2-C-methyl-D-erythritol <=> 2-C-Methyl-D-erythritol 2,4-cyclodiphosphate. Reaction R05637.
(6) 2-C-Methyl-D-erythritol 2,4-cyclodiphosphate <=> 1-Hydroxy-2-methyl-2-butenyl 4-diphosphate. 2-C-Methyl-D-erythritol 2,4-cyclodiphosphate + 2 Reduced ferredoxin <=> 1-Hydroxy-2-methyl-2-butenyl 4-diphosphate + H2O + 2 Oxidized ferredoxin (R08689, EC 1.17.7.1). Catalysed by (E)-4-hydroxy-3-methylbut-2-enyl-diphosphate synthase: ispG (ACIRQ6_05760). Alternatively: 1-Hydroxy-2-methyl-2-butenyl 4-diphosphate + H2O + Oxidized flavodoxin <=> 2-C-Methyl-D-erythritol 2,4-cyclodiphosphate + Reduced flavodoxin (R10859, EC 1.17.7.3). Catalysed by (E)-4-hydroxy-3-methylbut-2-enyl-diphosphate synthase: ispG.
(7) 1-Hydroxy-2-methyl-2-butenyl 4-diphosphate <=> Isopentenyl diphosphate. 1-Hydroxy-2-methyl-2-butenyl 4-diphosphate + 2 Reduced ferredoxin + 2 H+ <=> Isopentenyl diphosphate + 2 Oxidized ferredoxin + H2O (R05884, EC 1.17.7.4). Catalysed by 4-hydroxy-3-methylbut-2-en-1-yl diphosphate reductase: ispH (ACIRQ6_15230).
(8) Isopentenyl diphosphate <=> Dimethylallyl diphosphate (R01123, EC 5.3.3.2). Catalysed by isopentenyl-diphosphate Delta-isomerase: idi (ACIRQ6_18595).

Reaction sequence 10 (genes listed for only part of it)
(1) Phosphoenolpyruvate + D-Erythrose 4-phosphate <=> 2-Dehydro-3-deoxy-D-arabino-heptonate 7-phosphate. Phosphoenolpyruvate + D-Erythrose 4-phosphate + H2O <=> 2-Dehydro-3-deoxy-D-arabino-heptonate 7-phosphate + Orthophosphate (R01826, EC 2.5.1.54). Catalysed by 3-deoxy-7-phosphoheptulonate synthase: ACIRQ6_07815.
(2) 2-Dehydro-3-deoxy-D-arabino-heptonate 7-phosphate <=> 3-Dehydroquinate. 2-Dehydro-3-deoxy-D-arabino-heptonate 7-phosphate <=> 3-Dehydroquinate + Orthophosphate (R03083, EC 4.2.3.4). Catalysed by 3-dehydroquinate synthase: aroB (ACIRQ6_08405).
(3) 3-Dehydroquinate <=> 3-Dehydroshikimate. 3-Dehydroquinate <=> 3-Dehydroshikimate + H2O (R03084, EC 4.2.1.10). Catalysed by 3-dehydroquinate dehydratase II: aroQ (ACIRQ6_03070).
(4) 3-Dehydroshikimate <=> Shikimate. Reaction R02413.
(5) Shikimate <=> Shikimate 3-phosphate. Reaction R02412.
(6) Shikimate 3-phosphate <=> 5-O-(1-Carboxyvinyl)-3-phosphoshikimate. Phosphoenolpyruvate + Shikimate 3-phosphate <=> Orthophosphate + 5-O-(1-Carboxyvinyl)-3-phosphoshikimate (R03460, EC 2.5.1.19). Catalysed by 3-phosphoshikimate 1-carboxyvinyltransferase: aroA (ACIRQ6_12890).
(7) 5-O-(1-Carboxyvinyl)-3-phosphoshikimate <=> Chorismate. 5-O-(1-Carboxyvinyl)-3-phosphoshikimate <=> Chorismate + Orthophosphate (R01714, EC 4.2.3.5). Catalysed by chorismate synthase: aroC (ACIRQ6_17810).

Reaction sequence 11
(1) IMP <=> Xanthosine 5'-phosphate. IMP + NAD+ + H2O <=> Xanthosine 5'-phosphate + NADH + H+ (R01130, EC 1.1.1.205). Catalysed by IMP dehydrogenase: guaB (ACIRQ6_06925).
(2) Xanthosine 5'-phosphate <=> GMP. ATP + Xanthosine 5'-phosphate + Ammonia <=> AMP + Diphosphate + GMP (R01230, EC 6.3.5.2). Catalysed by GMP synthase (glutamine-hydrolysing): guaA (ACIRQ6_08120). Alternatively: ATP + Xanthosine 5'-phosphate + L-Glutamine + H2O <=> AMP + Diphosphate + GMP + L-Glutamate (R01231, EC 6.3.5.2). Catalysed by GMP synthase (glutamine-hydrolysing): guaA.
(3) GMP <=> GDP. ATP + GMP <=> ADP + GDP (R00332, EC 2.7.4.8). Catalysed by guanylate kinase: gmk (ACIRQ6_07830).
(4) GDP <=> GTP. ATP + GDP <=> ADP + GTP (R00330, EC 2.7.4.6). Catalysed by nucleoside-diphosphate kinase: ndk (ACIRQ6_08490).

Reaction sequence 12
(1) 2-Oxoglutarate + Enzyme N6-(lipoyl)lysine => [Dihydrolipoyllysine-residue succinyltransferase] S-succinyldihydrolipoyllysine. 2-Oxoglutarate + Thiamin diphosphate <=> 3-Carboxy-1-hydroxypropyl-ThPP + CO2 (R00621, EC 1.2.4.2). Catalysed by 2-oxoglutarate dehydrogenase E1 component: ACIRQ6_03150. Then: 3-Carboxy-1-hydroxypropyl-ThPP + Enzyme N6-(lipoyl)lysine <=> [Dihydrolipoyllysine-residue succinyltransferase] S-succinyldihydrolipoyllysine + Thiamin diphosphate (R03316, EC 1.2.4.2). Catalysed by 2-oxoglutarate dehydrogenase E1 component: ACIRQ6_03150. Alternatively: 2-Oxoglutarate + Enzyme N6-(lipoyl)lysine <=> [Dihydrolipoyllysine-residue succinyltransferase] S-succinyldihydrolipoyllysine + CO2 (R01700, EC 1.2.4.2). Catalysed by 2-oxoglutarate dehydrogenase E1 component: ACIRQ6_03150.

This pathway is Metabolic pathways - Algirhabdus cladophorae.
KEGG pathway acld01100
Class: Pathway map
